One subsystem of 1284686.3 (emmamglass/ProbioticsAndWomensHealth), a genome-scale metabolic model of Anaerococcus lactolyticus S7-1-13: 12 reactions and 12 genes.
The model file names no subsystems; reactions are grouped by the subsystem or pathway that their identifiers have in BiGG, VMH, KEGG or MetaCyc, so a group may be only a fragment of its pathway.
Identifiers like cohn:KCTCHS21_33550 are KEGG genes, often of other species, which seem to stand in for this genome's matching genes.

1. R05614, EC 2.1.1.64
   S-Adenosyl-L-methionine + 2-Octaprenyl-3-methyl-5-hydroxy-6-methoxy-1,4-benzoquinone <-> S-Adenosyl-homocysteine + Ubiquinone-8 + 3 H+  (cytosol)
   Genes: cohn:KCTCHS21_33550 or ped:ING2D1G_0331 or aqa:D1815_04455

2. S-Adenosyl-L-Methionine:3-(All-Trans-Octaprenyl)Benzene-1,2-Diol 2-O-Methyltransferase, EC 2.1.1.222
   2-Octaprenyl-6-hydroxyphenol + S-Adenosyl-L-methionine <-> 2-Octaprenyl-6-methoxyphenol + S-Adenosyl-homocysteine + H+  (cytosol)
   Genes: cohn:KCTCHS21_33550 or ped:ING2D1G_0331 or aqa:D1815_04455

3. S-Adenosyl-L-Methionine:3-Polyprenylcatechol 1-O-Methyltransferase;, EC 2.1.1.-, 2.1.1.222
   3-Polyprenylcatechol + S-Adenosyl-L-methionine <-> 2-Polyprenyl-6-methoxyphenol + S-Adenosyl-homocysteine + H+  (cytosol)
   Genes: cohn:KCTCHS21_33550 or ped:ING2D1G_0331 or aqa:D1815_04455

4. R08781, EC 2.1.1.114, 2.1.1.64
   2-Polyprenyl-3-methyl-5-hydroxy-6-methoxy-1,4-benzoquinone + S-Adenosyl-L-methionine <-> Q + S-Adenosyl-homocysteine  (cytosol)
   Genes: cohn:KCTCHS21_33550 or ped:ING2D1G_0331 or aqa:D1815_04455

5. R08774, EC 2.1.1.201
   2-Polyprenyl-6-methoxy-1,4-benzoquinone + S-Adenosyl-L-methionine <-> 2-Polyprenyl-3-methyl-6-methoxy-1,4-benzoquinone + S-Adenosyl-homocysteine + H+  (cytosol)
   Genes: hut:Huta_1430 or fnt:HMPREF0405_00173 or bcz:pE33L466_0386 or ssr:SALIVB_0134 or marf:CJ739_572

6. S-Adenosyl-L-Methione:Demethylmenaquinone Methyltransferase, EC 2.1.1.163
   S-Adenosyl-L-methionine + 2dmmq7 <-> mql7 + S-Adenosyl-homocysteine + H+  (cytosol)
   Genes: hut:Huta_1430 or fnt:HMPREF0405_00173 or bcz:pE33L466_0386 or ssr:SALIVB_0134 or marf:CJ739_572

7. S-adenosyl-L-methione:demethylmenaquinol methyltransferase, EC 2.1.1.163
   Demethylmenaquinol + S-Adenosyl-L-methionine <-> Menaquinol + S-Adenosyl-homocysteine + H+  (cytosol)
   Genes: hut:Huta_1430 or fnt:HMPREF0405_00173 or bcz:pE33L466_0386 or ssr:SALIVB_0134 or marf:CJ739_572

8. Nadh:Menaquinone Oxidoreductase, EC 1.6.5.2
   NADH + H+ + mql7 <-> NAD + Menaquinol  (cytosol)
   Genes: gsk:KN400_1179

9. Tyrosine Transaminase, EC 2.6.1.1, 2.6.1.5, 2.6.1.57
   2-Oxoglutarate + L-Tyrosine <-> p-hydroxyphenylpyruvate + L-Glutamate  (cytosol)
   Genes: mdv:C5Q96_00430 or apr:Apre_1502

10. rxn04673, EC 2.5.1.-
   1-4-Dihydroxy-2-naphthoate + Phytyl diphosphate -> Demethylphylloquinone + CO2 + PPi + 2 H+  (cytosol)
   Genes: fnu:FN1542

11. rxn04674, EC 2.1.1.163
   S-Adenosyl-L-methionine + Demethylphylloquinone -> Vitamin K1 + S-Adenosyl-homocysteine + H+  (cytosol)
   Genes: hut:Huta_1430 or fnt:HMPREF0405_00173 or bcz:pE33L466_0386 or ssr:SALIVB_0134 or marf:CJ739_572

12. rxn03397_c, EC 2.1.1.201
   2-Octaprenyl-6-methoxy-1,4-benzoquinone + S-Adenosyl-L-methionine -> 2-Octaprenyl-3-methyl-6-methoxy-1,4-benzoquinone + S-Adenosyl-homocysteine + H+  (cytosol)
   Genes: hut:Huta_1430 or fnt:HMPREF0405_00173 or bcz:pE33L466_0386 or ssr:SALIVB_0134 or marf:CJ739_572

Subsystem: Ubiquinone and other terpenoid-quinone biosynthesis